Oscillatoria-nigro-viridis (paromita98/RECONSTRUCTION-OF-GENOME-SCALE-METABOLIC-MODEL): bile acid 7alpha-dehydroxylation
Organism: an organism or community that the file does not name
4 reactions.

1. 3alpha-Hydroxy-5beta-cholanate:NAD+ oxidoreductase, EC 1.1.1.52
   NAD + Lithocholate <-> H+ + NADH + 3-Oxo-5beta-cholanate  (cytosol)

2. 3,7,12-trioxo-5beta-cholanate dehydrogenase, EC 1.1.1.52
   NAD + Cholate <-> H+ + NADH + (5beta,7alpha,12alpha)-7,12-dihydroxy-3-oxocholan-24-oate  (cytosol)

3. 3alpha-hydroxycholanate dehydrogenase (NAD+) utilizing DCA, EC 1.1.1.52
   NAD + Deoxycholate <-> H+ + NADH + (5beta,12alpha)-12-hydroxy-3-oxocholan-24-oate  (cytosol)

4. 3-alpha hydroxysteroid dehydrogenase, NAD+ dependent, EC 1.1.1.52
   NAD [cytosol] + Cholate [extracellular space] <-> H+ [cytosol] + NADH [cytosol] + (5beta,7alpha,12alpha)-7,12-dihydroxy-3-oxocholan-24-oate [extracellular space]